# Glycerophospholipid metabolism - Serratia marcescens SM39
KEGG pathway smar00564
Organism: Serratia marcescens SM39 (Prokaryotes > Bacteria > Enterobacteria > Serratia)
The steps and any description are KEGG's general ones. This genome's genes are matched to them by orthology.
Class: Metabolism > Lipid metabolism

## Phosphatidylethanolamine (PE) biosynthesis, PA => PS => PE (module M00093, complete in this genome)
1) Phosphatidate => CDP-diacylglycerol. CTP + Phosphatidate <=> Diphosphate + CDP-diacylglycerol (R01799, EC 2.7.7.41). Catalysed by phosphatidate cytidylyltransferase: cdsA (SM39_3382).
2) CDP-diacylglycerol => Phosphatidylserine. CDP-diacylglycerol + L-Serine <=> CMP + Phosphatidylserine (R01800, EC 2.7.8.8). Catalysed by CDP-diacylglycerol---serine O-phosphatidyltransferase: pssA (SM39_3349).
3) Phosphatidylserine => Phosphatidylethanolamine. Phosphatidylserine <=> Phosphatidylethanolamine + CO2 (R02055, EC 4.1.1.65). Catalysed by phosphatidylserine decarboxylase: psd (SM39_4701).

## Further reactions
- 1,2-Diacyl-sn-glycerol => Phosphatidate. ATP + 1,2-Diacyl-sn-glycerol <=> ADP + Phosphatidate (R02240, EC 2.7.1.107). Catalysed by diacylglycerol kinase (ATP): SM39_2738, dgkA (SM39_3914).
- Phosphatidylcholine => Choline phosphate + 1,2-Diacyl-sn-glycerol. Phosphatidylcholine + H2O <=> 1,2-Diacyl-sn-glycerol + Choline phosphate (R01312, EC 3.1.4.3). Catalysed by phospholipase C: SM39_3662.
- Phosphatidylcholine => 1-Acyl-sn-glycero-3-phosphocholine. Phosphatidylcholine + H2O <=> 1-Acyl-sn-glycero-3-phosphocholine + Fatty acid (R01315, EC 3.1.1.4). Catalysed by phospholipase A1/A2: pldA (SM39_4309).
- Phosphatidylcholine => 2-Acyl-sn-glycero-3-phosphocholine. Phosphatidylcholine + H2O <=> 2-Acyl-sn-glycero-3-phosphocholine + Fatty acid (R01316, EC 3.1.1.32). Catalysed by phospholipase A1/A2: pldA.
- sn-Glycero-3-phosphocholine => sn-Glycerol 3-phosphate + Choline. sn-Glycero-3-phosphocholine + H2O <=> Choline + sn-Glycerol 3-phosphate (R01030, EC 3.1.4.46). Catalysed by glycerophosphoryl diester phosphodiesterase: glpQ (SM39_4303), ugpQ (SM39_4270).
- sn-Glycerol 3-phosphate <=> Glycerone phosphate. sn-Glycerol 3-phosphate + NAD+ <=> Glycerone phosphate + NADH + H+ (R00842, EC 1.1.1.94). Catalysed by glycerol-3-phosphate dehydrogenase (NAD(P)+): gpsA (SM39_4566).
- 1-Acyl-sn-glycerol 3-phosphate => Phosphatidate. Phosphatidate + CoA <=> 1-Acyl-sn-glycerol 3-phosphate + Acyl-CoA (R02241, EC 2.3.1.51). Catalysed by 1-acyl-sn-glycerol-3-phosphate acyltransferase: plsC (SM39_3693).
- sn-Glycerol 3-phosphate <=> Glycerone phosphate. sn-Glycerol 3-phosphate + NADP+ <=> Glycerone phosphate + NADPH + H+ (R00844, EC 1.1.1.94). Catalysed by glycerol-3-phosphate dehydrogenase (NAD(P)+): gpsA.
- sn-Glycerol 3-phosphate <=> Glycerone phosphate. sn-Glycerol 3-phosphate + FAD <=> Glycerone phosphate + FADH2 (R00848, EC 1.1.5.3). Catalysed by glycerol-3-phosphate dehydrogenase: glpA (SM39_4301), glpD (SM39_4099); glycerol-3-phosphate dehydrogenase subunit B: glpB (SM39_4300); glycerol-3-phosphate dehydrogenase subunit C: glpC (SM39_4299).
- sn-Glycerol 3-phosphate => 1-Acyl-sn-glycerol 3-phosphate. sn-Glycerol 3-phosphate + Acyl-CoA <=> 1-Acyl-sn-glycerol 3-phosphate + CoA (R00851, EC 2.3.1.15). Catalysed by glycerol-3-phosphate O-acyltransferase: plsB (SM39_3915).
- sn-Glycerol 3-phosphate => 1-Acyl-sn-glycerol 3-phosphate. Acyl phosphate + sn-Glycerol 3-phosphate <=> 1-Acyl-sn-glycerol 3-phosphate + Orthophosphate (R12241, EC 2.3.1.275). Catalysed by acyl phosphate:glycerol-3-phosphate acyltransferase: SM39_3724.
- Phosphatidylserine => 2-Acyl-sn-glycero-3-phosphoserine. Phosphatidylserine + H2O <=> 2-Acyl-sn-glycero-3-phosphoserine + Fatty acid (R04034, EC 3.1.1.32). Catalysed by phospholipase A1/A2: pldA.
- Phosphatidylethanolamine => Ethanolamine phosphate + 1,2-Diacyl-sn-glycerol. Phosphatidylethanolamine + H2O <=> 1,2-Diacyl-sn-glycerol + Ethanolamine phosphate (R02052, EC 3.1.4.3). Catalysed by phospholipase C: SM39_3662.
- Ethanolamine <=> Acetaldehyde. Ethanolamine <=> Acetaldehyde + Ammonia (R00749, EC 4.3.1.7). Catalysed by ethanolamine ammonia-lyase large subunit: SM39_3049; ethanolamine ammonia-lyase small subunit: SM39_3048.
- Phosphatidylethanolamine => 1-Acyl-sn-glycero-3-phosphoethanolamine. Phosphatidylethanolamine + H2O <=> 1-Acyl-sn-glycero-3-phosphoethanolamine + Fatty acid (R02053, EC 3.1.1.4). Catalysed by phospholipase A1/A2: pldA.
- sn-Glycero-3-phosphoethanolamine => Ethanolamine + sn-Glycerol 3-phosphate. sn-Glycero-3-phosphoethanolamine + H2O <=> Ethanolamine + sn-Glycerol 3-phosphate (R01470, EC 3.1.4.46). Catalysed by glycerophosphoryl diester phosphodiesterase: glpQ, ugpQ.
- Phosphatidylethanolamine => 2-Acyl-sn-glycero-3-phosphoethanolamine. Phosphatidylethanolamine + H2O <=> 2-Acyl-sn-glycero-3-phosphoethanolamine + Fatty acid (R02054, EC 3.1.1.32). Catalysed by phospholipase A1/A2: pldA.
- 2-Acyl-sn-glycero-3-phosphoethanolamine => Phosphatidylethanolamine. Acyl-[acyl-carrier protein] + 2-Acyl-sn-glycero-3-phosphoethanolamine <=> Acyl-carrier protein + Phosphatidylethanolamine (R04864, EC 2.3.1.40). Catalysed by acyl-[acyl-carrier-protein]-phospholipid O-acyltransferase / long-chain-fatty-acid--[acyl-carrier-protein] ligase: aas (SM39_3434).
- CDP-diacylglycerol => Phosphatidate. CDP-diacylglycerol + H2O <=> CMP + Phosphatidate (R01797, EC 3.6.1.26). Catalysed by CDP-diacylglycerol pyrophosphatase: SM39_0809, SM39_3859, SM39_4187.
- CDP-diacylglycerol => Phosphatidylglycerophosphate. CDP-diacylglycerol + sn-Glycerol 3-phosphate <=> CMP + Phosphatidylglycerophosphate (R01801, EC 2.7.8.5). Catalysed by CDP-diacylglycerol---glycerol-3-phosphate 3-phosphatidyltransferase: pgsA (SM39_1320).
- Phosphatidylglycerophosphate => Phosphatidylglycerol. Phosphatidylglycerophosphate + H2O <=> Phosphatidylglycerol + Orthophosphate (R02029, EC 3.1.3.27). Catalysed by phosphatidylglycerophosphatase A: pgpA (SM39_0380); phosphatidylglycerophosphatase B: pgpB (SM39_2102); phosphatidylglycerophosphatase C: SM39_3258.
- Phosphatidylglycerol => 1,2-Diacyl-sn-glycerol + 1,2-Diacyl-sn-glycerol. Phosphatidylglycerol + H2O <=> 1,2-Diacyl-sn-glycerol + sn-Glycerol 3-phosphate (R02027, EC 3.1.4.3). Catalysed by phospholipase C: SM39_3662.
- Phosphatidylglycerol => Cardiolipin. 2 Phosphatidylglycerol <=> Cardiolipin + Glycerol (R07390, EC 2.7.8.-). Catalysed by cardiolipin synthase A/B: cls (SM39_2167).
- Phosphatidylglycerol => Cardiolipin. Phosphatidylglycerol + Phosphatidylethanolamine <=> Cardiolipin + Ethanolamine (R11062, EC 2.7.8.-). Catalysed by cardiolipin synthase C: SM39_1876.

## Other genes on the map
- pldB (SM39_4305): lysophospholipase L(2) [K01048; EC 3.1.1.5]

## Modules complete in this genome
- Phosphatidylethanolamine (PE) biosynthesis, PA => PS => PE (M00093)
